Bile acid metabolism in Cronobacter sakazakii SP291
Subsystem of AGORA2 Cronobacter sakazakii SP291, a genome-scale metabolic model of Cronobacter sakazakii SP291, version 2.01. It holds 3 reactions and 3 genes.

1. Glycodeoxycholate hydrolysis by bile salt hydrolase (EC 3.5.1.24), periplasmatic (GDCABSHepp)
   Glycodeoxycholic Acid + H2O => deoxycholic acid + Glycine + H+  (periplasm)

2. rxn03289 (HC01459OR)
   3alpha,7alpha,12alpha,24-Tetrahydroxy-5beta-cholestanoyl-CoA + NAD+ <=> 3alpha,7alpha,12alpha-trihydroxy-24-oxo-5beta-cholestan-26-oyl-CoA(4-) + H+ + NADH  (cytosol)
   Genes: WP_071602609.1 or CSSP291_RS17160 or CSSP291_RS04510

3. Taurodeoxycholate hydrolysis by bile salt hydrolase (EC 3.5.1.24), periplasmatic (TDCABSHepp)
   H2O + Taurodeoxycholic acid => deoxycholic acid + Taurine  (periplasm)